AGORA2 Bacillus amyloliquefaciens LL3: Vitamin B6 metabolism
Organism: Bacillus amyloliquefaciens LL3
4 reactions and 5 genes.

1. Erythrose 4-phosphate dehydrogenase (E4PD), EC 1.2.1.72
   D-Erythrose 4-phosphate + H2O + NAD+ <=> 4-Phospho-D-erythronate + 2 H+ + NADH  (cytosol)
   Genes: LL3_RS16925

2. Pyridoxine biosynthesis glutamine amidotransferase (PLPS), EC 2.4.2.-
   Glyceraldehyde 3-phosphate + L-glutamine + D-ribulose 5-phosphate(2-) => L-glutamate + 3 H2O + H+ + phosphate + Pyridoxal 5-phosphate  (cytosol)
   Genes: LL3_RS00085 or LL3_RS00080

3. O-Phospho-4-hydroxy-L-threonine:2-oxoglutarate aminotransferase (OHPBAT), EC 2.6.1.52
   L-glutamate + 2-Oxo-3-hydroxy-4-phosphobutanoate <=> 2-Oxoglutarate + O-Phospho-4-hydroxy-L-threonine  (cytosol)
   Genes: LL3_RS05300

4. 4-Hydroxy-L-threonine synthase (4HTHRS), EC 4.2.3.1
   H2O + O-Phospho-4-hydroxy-L-threonine => 4-Hydroxy-L-threonine + phosphate  (cytosol)
   Genes: LL3_RS15760

Genes: LL3_RS15760, LL3_RS16925, LL3_RS05300, LL3_RS00085, LL3_RS00080